Transport, periplasmatic in Escherichia coli BCE032 MS 12 (part 2 of 6)
Subsystem of AGORA2 Escherichia coli BCE032 MS 12, a genome-scale metabolic model of Escherichia coli BCE032 MS 12, version 2.01. It holds 1156 reactions.

- L-alanyl-L-glutamine [extracellular space] ⇌ L-alanyl-L-glutamine [periplasm]. L-alanyl-L-glutamine diffusion extracellular to periplasm, no gene assigned.
- L-alanyl-L-glutamine [periplasm] + ATP [cytosol] + Water [cytosol] → ADP [cytosol] + L-alanyl-L-glutamine [cytosol] + proton [cytosol] + hydrogenphosphate [cytosol]. L-alanyl-L-glutamine transport via ABC system, periplasmatic, no gene assigned.
- L-alanyl-L-glutamate [extracellular space] ⇌ L-alanyl-L-glutamate [periplasm]. L-alanyl-L-glutamate diffusion extracellular to periplasm, no gene assigned.
- L-alanyl-L-glutamate [periplasm] + ATP [cytosol] + Water [cytosol] → ADP [cytosol] + L-alanyl-L-glutamate [cytosol] + proton [cytosol] + hydrogenphosphate [cytosol]. L-alanyl-L-glutamate transport via ABC system, periplasmatic, no gene assigned.
- L-alanylglycine [extracellular space] ⇌ L-alanylglycine [periplasm]. L-alanylglycine diffusion extracellular to periplasm, no gene assigned.
- L-alanylglycine [periplasm] + ATP [cytosol] + Water [cytosol] → ADP [cytosol] + L-alanylglycine [cytosol] + proton [cytosol] + hydrogenphosphate [cytosol]. L-alanylglycine transport via ABC system, periplasmatic, no gene assigned.
- L-alanyl-L-histidine [extracellular space] ⇌ L-alanyl-L-histidine [periplasm]. L-alanyl-L-histidine diffusion extracellular to periplasm, no gene assigned.
- L-alanyl-L-histidine [periplasm] + ATP [cytosol] + Water [cytosol] → ADP [cytosol] + L-alanyl-L-histidine [cytosol] + proton [cytosol] + hydrogenphosphate [cytosol]. L-alanyl-L-histidine transport via ABC system, periplasmatic, no gene assigned.
- L-alanyl-L-leucine [extracellular space] ⇌ L-alanyl-L-leucine [periplasm]. L-alanyl-L-leucine diffusion extracellular to periplasm, no gene assigned.
- L-alanyl-L-leucine [periplasm] + ATP [cytosol] + Water [cytosol] → ADP [cytosol] + L-alanyl-L-leucine [cytosol] + proton [cytosol] + hydrogenphosphate [cytosol]. L-alanyl-L-leucine transport via ABC system, periplasmatic, no gene assigned.
- L-alanyl-L-threonine [extracellular space] ⇌ L-alanyl-L-threonine [periplasm]. L-alanyl-L-threonine diffusion extracellular to periplasm, no gene assigned.
- L-alanyl-L-threonine [periplasm] + ATP [cytosol] + Water [cytosol] → ADP [cytosol] + L-alanyl-L-threonine [cytosol] + proton [cytosol] + hydrogenphosphate [cytosol]. L-alanyl-L-threonine transport via ABC system, periplasmatic, no gene assigned.
- D-alanine [extracellular space] ⇌ D-alanine [periplasm]. D-alanine diffusion extracellular to periplasm, no gene assigned.
- D-alanine [periplasm] + proton [periplasm] ⇌ D-alanine [cytosol] + proton [cytosol]. D-Alanine Transport via Proton Symport, periplasmatic, no gene assigned.
- L-alanine [extracellular space] ⇌ L-alanine [periplasm]. L-alanine diffusion extracellular to periplasm, no gene assigned.
- L-alanine [periplasm] ⇌ L-alanine [cytosol]. Transport of Alanine via Pat4, periplasmatic, no gene assigned.
- L-alanine [periplasm] + proton [periplasm] → L-alanine [cytosol] + proton [cytosol]. L-alanine transport in via proton symport, periplasmatic, no gene assigned.
- Allantoin [extracellular space] ⇌ Allantoin [periplasm]. Allantoin diffusion extracellular to periplasm, no gene assigned.
- Allantoin [periplasm] + proton [periplasm] ⇌ Allantoin [cytosol] + proton [cytosol]. Allatoin transport in via proton symport, periplasmatic, no gene assigned.
- 4-Hydroxyalprazolam Glucuronide [extracellular space] ⇌ 4-Hydroxyalprazolam Glucuronide [periplasm]. 4-Hydroxyalprazolam Glucuronide diffusion extracellular to periplasm, no gene assigned.
- 4-Hydroxyalprazolam Glucuronide [periplasm] + proton [periplasm] → 4-Hydroxyalprazolam Glucuronide [cytosol] + proton [cytosol]. Glucuronate transport in via proton symport 4-Hydroxyalprazolam Glucuronide, periplasmatic, no gene assigned.
- 4-Hydroxyalprazolam [cytosol] → 4-Hydroxyalprazolam [periplasm]. beta-glucuronidase reaction product export 4-Hydroxyalprazolam, periplasmatic, no gene assigned.
- 4-Hydroxyalprazolam [extracellular space] ⇌ 4-Hydroxyalprazolam [periplasm]. 4-Hydroxyalprazolam diffusion extracellular to periplasm, no gene assigned.
- Alpha-Hydroxyalprazolam Glucuronide [extracellular space] ⇌ Alpha-Hydroxyalprazolam Glucuronide [periplasm]. Alpha-Hydroxyalprazolam Glucuronide diffusion extracellular to periplasm, no gene assigned.
- Alpha-Hydroxyalprazolam Glucuronide [periplasm] + proton [periplasm] → Alpha-Hydroxyalprazolam Glucuronide [cytosol] + proton [cytosol]. Glucuronate transport in via proton symport Alpha-Hydroxyalprazolam Glucuronide, periplasmatic, no gene assigned.
- Alpha-Hydroxyalprazolam [cytosol] → Alpha-Hydroxyalprazolam [periplasm]. beta-glucuronidase reaction product export Alpha-Hydroxyalprazolam, periplasmatic, no gene assigned.
- Alpha-Hydroxyalprazolam [extracellular space] ⇌ Alpha-Hydroxyalprazolam [periplasm]. Alpha-Hydroxyalprazolam diffusion extracellular to periplasm, no gene assigned.
- Desmethylalfentanil Glucuronide (AM14 Glucuronide) [extracellular space] ⇌ Desmethylalfentanil Glucuronide (AM14 Glucuronide) [periplasm]. Desmethylalfentanil Glucuronide (AM14 Glucuronide) diffusion extracellular to periplasm, no gene assigned.
- Desmethylalfentanil Glucuronide (AM14 Glucuronide) [periplasm] + proton [periplasm] → Desmethylalfentanil Glucuronide (AM14 Glucuronide) [cytosol] + proton [cytosol]. Glucuronate transport in via proton symport Desmethylalfentanil Glucuronide (AM14 Glucuronide), periplasmatic, no gene assigned.
- Desmethylalfentanil (AM14) [cytosol] → Desmethylalfentanil (AM14) [periplasm]. beta-glucuronidase reaction product export Desmethylalfentanil (AM14), periplasmatic, no gene assigned.
- Desmethylalfentanil (AM14) [extracellular space] ⇌ Desmethylalfentanil (AM14) [periplasm]. Desmethylalfentanil (AM14) diffusion extracellular to periplasm, no gene assigned.
- AM1c (cyclosporine) [cytosol] → AM1c (cyclosporine) [periplasm]. beta-glucuronidase reaction product export AM1c (cyclosporine), periplasmatic, no gene assigned.
- AM1c (cyclosporine) [extracellular space] ⇌ AM1c (cyclosporine) [periplasm]. AM1c (cyclosporine) diffusion extracellular to periplasm, no gene assigned.
- AM1c-glucuronide (cyclosporine) [extracellular space] ⇌ AM1c-glucuronide (cyclosporine) [periplasm]. AM1c-glucuronide (cyclosporine) diffusion extracellular to periplasm, no gene assigned.
- AM1c-glucuronide (cyclosporine) [periplasm] + proton [periplasm] → AM1c-glucuronide (cyclosporine) [cytosol] + proton [cytosol]. Glucuronate transport in via proton symport AM1c-glucuronide (cyclosporine), periplasmatic, no gene assigned.
- N-(4-Hydroxyphenyl)Propanamide Glucuronide (AM5 Glucuronide) [extracellular space] ⇌ N-(4-Hydroxyphenyl)Propanamide Glucuronide (AM5 Glucuronide) [periplasm]. N-(4-Hydroxyphenyl)Propanamide Glucuronide (AM5 Glucuronide) diffusion extracellular to periplasm, no gene assigned.
- N-(4-Hydroxyphenyl)Propanamide Glucuronide (AM5 Glucuronide) [periplasm] + proton [periplasm] → N-(4-Hydroxyphenyl)Propanamide Glucuronide (AM5 Glucuronide) [cytosol] + proton [cytosol]. Glucuronate transport in via proton symport N-(4-Hydroxyphenyl)Propanamide Glucuronide (AM5 Glucuronide), periplasmatic, no gene assigned.
- N-(4-Hydroxyphenyl)Propanamide (AM5) [cytosol] → N-(4-Hydroxyphenyl)Propanamide (AM5) [periplasm]. beta-glucuronidase reaction product export N-(4-Hydroxyphenyl)Propanamide (AM5), periplasmatic, no gene assigned.
- N-(4-Hydroxyphenyl)Propanamide (AM5) [extracellular space] ⇌ N-(4-Hydroxyphenyl)Propanamide (AM5) [periplasm]. N-(4-Hydroxyphenyl)Propanamide (AM5) diffusion extracellular to periplasm, no gene assigned.
- Desmethylnoralfentanil Glucuronide (AM6 Glucuronide) [extracellular space] ⇌ Desmethylnoralfentanil Glucuronide (AM6 Glucuronide) [periplasm]. Desmethylnoralfentanil Glucuronide (AM6 Glucuronide) diffusion extracellular to periplasm, no gene assigned.
- Desmethylnoralfentanil Glucuronide (AM6 Glucuronide) [periplasm] + proton [periplasm] → Desmethylnoralfentanil Glucuronide (AM6 Glucuronide) [cytosol] + proton [cytosol]. Glucuronate transport in via proton symport Desmethylnoralfentanil Glucuronide (AM6 Glucuronide), periplasmatic, no gene assigned.
- Desmethylnoralfentanil (AM6) [cytosol] → Desmethylnoralfentanil (AM6) [periplasm]. beta-glucuronidase reaction product export Desmethylnoralfentanil (AM6), periplasmatic, no gene assigned.
- Desmethylnoralfentanil (AM6) [extracellular space] ⇌ Desmethylnoralfentanil (AM6) [periplasm]. Desmethylnoralfentanil (AM6) diffusion extracellular to periplasm, no gene assigned.
- Carboxylamiodarone Glucuronide (M19) [extracellular space] ⇌ Carboxylamiodarone Glucuronide (M19) [periplasm]. Carboxylamiodarone Glucuronide (M19) diffusion extracellular to periplasm, no gene assigned.
- Carboxylamiodarone Glucuronide (M19) [periplasm] + proton [periplasm] → Carboxylamiodarone Glucuronide (M19) [cytosol] + proton [cytosol]. Glucuronate transport in via proton symport Carboxylamiodarone Glucuronide (M19), periplasmatic, no gene assigned.
- Carboxylamiodarone (M12) [cytosol] → Carboxylamiodarone (M12) [periplasm]. beta-glucuronidase reaction product export Carboxylamiodarone (M12), periplasmatic, no gene assigned.
- Carboxylamiodarone (M12) [extracellular space] ⇌ Carboxylamiodarone (M12) [periplasm]. Carboxylamiodarone (M12) diffusion extracellular to periplasm, no gene assigned.
- Amiodarone Glucuronide (M16) [extracellular space] ⇌ Amiodarone Glucuronide (M16) [periplasm]. Amiodarone Glucuronide (M16) diffusion extracellular to periplasm, no gene assigned.
- Amiodarone Glucuronide (M16) [periplasm] + proton [periplasm] → Amiodarone Glucuronide (M16) [cytosol] + proton [cytosol]. Glucuronate transport in via proton symport Amiodarone Glucuronide (M16), periplasmatic, no gene assigned.
- Amiodarone [cytosol] → Amiodarone [periplasm]. beta-glucuronidase reaction product export Amiodarone, periplasmatic, no gene assigned.
- Amiodarone [extracellular space] ⇌ Amiodarone [periplasm]. Amiodarone diffusion extracellular to periplasm, no gene assigned.
- Amantadine M6 Glucuronide [extracellular space] ⇌ Amantadine M6 Glucuronide [periplasm]. Amantadine M6 Glucuronide diffusion extracellular to periplasm, no gene assigned.
- Amantadine M6 Glucuronide [periplasm] + proton [periplasm] → Amantadine M6 Glucuronide [cytosol] + proton [cytosol]. Glucuronate transport in via proton symport Amantadine M6 Glucuronide, periplasmatic, no gene assigned.
- Oxidation Product Of M3 M6 [cytosol] → Oxidation Product Of M3 M6 [periplasm]. beta-glucuronidase reaction product export Oxidation Product Of M3 M6, periplasmatic, no gene assigned.
- Oxidation Product Of M3 M6 [extracellular space] ⇌ Oxidation Product Of M3 M6 [periplasm]. Oxidation Product Of M3 M6 diffusion extracellular to periplasm, no gene assigned.
- 4-Aminobenzoylglycine Glucuronide [extracellular space] ⇌ 4-Aminobenzoylglycine Glucuronide [periplasm]. 4-Aminobenzoylglycine Glucuronide diffusion extracellular to periplasm, no gene assigned.
- 4-Aminobenzoylglycine Glucuronide [periplasm] + proton [periplasm] → 4-Aminobenzoylglycine Glucuronide [cytosol] + proton [cytosol]. Glucuronate transport in via proton symport 4-Aminobenzoylglycine Glucuronide, periplasmatic, no gene assigned.
- 4-Aminobenzoylglycine [cytosol] → 4-Aminobenzoylglycine [periplasm]. beta-glucuronidase reaction product export 4-Aminobenzoylglycine, periplasmatic, no gene assigned.
- 4-Aminobenzoylglycine [extracellular space] ⇌ 4-Aminobenzoylglycine [periplasm]. 4-Aminobenzoylglycine diffusion extracellular to periplasm, no gene assigned.
- 7-Amino Nitrozepam [extracellular space] ⇌ 7-Amino Nitrozepam [periplasm]. 7-Amino Nitrozepam diffusion extracellular to periplasm, no gene assigned.
- L-arabinose [extracellular space] ⇌ L-arabinose [periplasm]. L-arabinose diffusion extracellular to periplasm, no gene assigned.
- L-arabinose [periplasm] + ATP [cytosol] + Water [cytosol] → ADP [cytosol] + L-arabinose [cytosol] + proton [cytosol] + hydrogenphosphate [cytosol]. L-arabinose transport via ABC system, periplasmatic (EC 3.6.3.17), no gene assigned.
- L-arabinose [periplasm] + proton [periplasm] ⇌ L-arabinose [cytosol] + proton [cytosol]. L-arabinose transport via proton symport, periplasmatic, no gene assigned.
- Arbutin [extracellular space] ⇌ Arbutin [periplasm]. Arbutin diffusion extracellular to periplasm, no gene assigned.
- Arbutin [periplasm] + Phosphoenolpyruvate [cytosol] → Arbutin 6-phosphate [cytosol] + Pyruvate [cytosol]. arbutin transport via PEP:Pyr PTS, periplasmatic, no gene assigned.
- L-arginine [extracellular space] ⇌ L-arginine [periplasm]. L-arginine diffusion extracellular to periplasm, no gene assigned.
- L-arginine [periplasm] + Ornithine [cytosol] ⇌ L-arginine [cytosol] + Ornithine [periplasm]. Y+Lat2 Utilized Transport, periplasmatic, no gene assigned.
- ATP [cytosol] + Water [cytosol] + Ornithine [periplasm] → ADP [cytosol] + proton [cytosol] + Ornithine [cytosol] + hydrogenphosphate [cytosol]. ornithine transport via ABC system, periplasmatic (EC 3.6.3.21), no gene assigned.
- Ornithine [cytosol] + Putrescine [periplasm] ⇌ Ornithine [periplasm] + Putrescine [cytosol]. putrescine/ornithine antiporter, periplasmatic, no gene assigned.
- Ornithine [extracellular space] ⇌ Ornithine [periplasm]. Ornithine diffusion extracellular to periplasm, no gene assigned.
- Putrescine [cytosol] → Putrescine [periplasm]. putrescine excretion (cytosol to extracellular), periplasmatic, no gene assigned.
- ATP [cytosol] + Water [cytosol] + Putrescine [periplasm] → ADP [cytosol] + proton [cytosol] + hydrogenphosphate [cytosol] + Putrescine [cytosol]. Putrescine-ABC transport, periplasmatic (EC 3.6.3.31), no gene assigned.
- proton [periplasm] + Putrescine [periplasm] → proton [cytosol] + Putrescine [cytosol]. putrescine transport in via proton symport, periplasmatic, no gene assigned.
- Putrescine [extracellular space] ⇌ Putrescine [periplasm]. Putrescine diffusion extracellular to periplasm, no gene assigned.
- L-asparagine [extracellular space] ⇌ L-asparagine [periplasm]. L-asparagine diffusion extracellular to periplasm, no gene assigned.
- L-asparagine [periplasm] + proton [periplasm] ⇌ L-asparagine [cytosol] + proton [cytosol]. L-asparagine reversible transport via proton symport, periplasmatic, no gene assigned.
- arsenite [extracellular space] ⇌ arsenite [periplasm]. arsenite diffusion extracellular to periplasm, no gene assigned.
- arsenite [periplasm] ⇌ arsenite [cytosol]. arsenite transport via diffusion, periplasmatic, no gene assigned.
- arsenate [extracellular space] ⇌ arsenate [periplasm]. arsenate diffusion extracellular to periplasm, no gene assigned.
- arsenate [periplasm] ⇌ arsenate [cytosol]. Arsenate transport via permease, periplasmatic, no gene assigned.
- L-aspartate [extracellular space] ⇌ L-aspartate [periplasm]. L-aspartate diffusion extracellular to periplasm, no gene assigned.
- L-aspartate [periplasm] + ATP [cytosol] + Water [cytosol] → ADP [cytosol] + L-aspartate [cytosol] + proton [cytosol] + hydrogenphosphate [cytosol]. L-aspartate transport via ABC system, periplasmatic (EC 3.6.3.21), no gene assigned.
- L-aspartate [periplasm] + 2 proton [periplasm] → L-aspartate [cytosol] + 2 proton [cytosol]. Aspartate transport via proton symport (2 H) irreversible, periplasmatic, no gene assigned.
- L-aspartate [periplasm] + 3 proton [periplasm] → L-aspartate [cytosol] + 3 proton [cytosol]. L-asparate transport via proton symport (3 H), periplasmatic, no gene assigned.
- atorvastatin-acid [cytosol] → atorvastatin-acid [periplasm]. beta-glucuronidase reaction product export atorvastatin-acid, periplasmatic, no gene assigned.
- atorvastatin-acid [extracellular space] ⇌ atorvastatin-acid [periplasm]. atorvastatin-acid diffusion extracellular to periplasm, no gene assigned.
- atorvastatin-acyl-glucuronide / G2 [extracellular space] ⇌ atorvastatin-acyl-glucuronide / G2 [periplasm]. atorvastatin-acyl-glucuronide / G2 diffusion extracellular to periplasm, no gene assigned.
- atorvastatin-acyl-glucuronide / G2 [periplasm] + proton [periplasm] → atorvastatin-acyl-glucuronide / G2 [cytosol] + proton [cytosol]. Glucuronate transport in via proton symport atorvastatin-acyl-glucuronide / G2, periplasmatic, no gene assigned.
- atorvastatin-ether-glucuronide -G1 [extracellular space] ⇌ atorvastatin-ether-glucuronide -G1 [periplasm]. atorvastatin-ether-glucuronide -G1 diffusion extracellular to periplasm, no gene assigned.
- atorvastatin-ether-glucuronide -G1 [periplasm] + proton [periplasm] → atorvastatin-ether-glucuronide -G1 [cytosol] + proton [cytosol]. Glucuronate transport in via proton symport atorvastatin-ether-glucuronide -G1, periplasmatic, no gene assigned.
- atorvastatin-lactone-ether-glucuronide / G3 [extracellular space] ⇌ atorvastatin-lactone-ether-glucuronide / G3 [periplasm]. atorvastatin-lactone-ether-glucuronide / G3 diffusion extracellular to periplasm, no gene assigned.
- atorvastatin-lactone-ether-glucuronide / G3 [periplasm] + proton [periplasm] → atorvastatin-lactone-ether-glucuronide / G3 [cytosol] + proton [cytosol]. Glucuronate transport in via proton symport atorvastatin-lactone-ether-glucuronide / G3, periplasmatic, no gene assigned.
- atorvastatin-lactone [cytosol] → atorvastatin-lactone [periplasm]. beta-glucuronidase reaction product export atorvastatin-lactone, periplasmatic, no gene assigned.
- atorvastatin-lactone [extracellular space] ⇌ atorvastatin-lactone [periplasm]. atorvastatin-lactone diffusion extracellular to periplasm, no gene assigned.
- Bis-(P-Hydroxy-Phenyl)-Pyridyl-2-Methane Glucuronide [extracellular space] ⇌ Bis-(P-Hydroxy-Phenyl)-Pyridyl-2-Methane Glucuronide [periplasm]. Bis-(P-Hydroxy-Phenyl)-Pyridyl-2-Methane Glucuronide diffusion extracellular to periplasm, no gene assigned.
- Bis-(P-Hydroxy-Phenyl)-Pyridyl-2-Methane Glucuronide [periplasm] + proton [periplasm] → Bis-(P-Hydroxy-Phenyl)-Pyridyl-2-Methane Glucuronide [cytosol] + proton [cytosol]. Glucuronate transport in via proton symport Bis-(P-Hydroxy-Phenyl)-Pyridyl-2-Methane Glucuronide, periplasmatic, no gene assigned.
- (Bis-(P-Hydroxyphenyl)-Pyridyl-2-Methane [cytosol] → (Bis-(P-Hydroxyphenyl)-Pyridyl-2-Methane [periplasm]. beta-glucuronidase reaction product export (Bis-(P-Hydroxyphenyl)-Pyridyl-2-Methane, periplasmatic, no gene assigned.
- (Bis-(P-Hydroxyphenyl)-Pyridyl-2-Methane [extracellular space] ⇌ (Bis-(P-Hydroxyphenyl)-Pyridyl-2-Methane [periplasm]. (Bis-(P-Hydroxyphenyl)-Pyridyl-2-Methane diffusion extracellular to periplasm, no gene assigned.
- BILR 355 [cytosol] → BILR 355 [periplasm]. beta-glucuronidase reaction product export BILR 355, periplasmatic, no gene assigned.
- BILR 355 [extracellular space] ⇌ BILR 355 [periplasm]. BILR 355 diffusion extracellular to periplasm, no gene assigned.
- BILR M10 [extracellular space] ⇌ BILR M10 [periplasm]. BILR M10 diffusion extracellular to periplasm, no gene assigned.
- BILR M10 [periplasm] + proton [periplasm] → BILR M10 [cytosol] + proton [cytosol]. Glucuronate transport in via proton symport BILR M10, periplasmatic, no gene assigned.
- BILR M12 [extracellular space] ⇌ BILR M12 [periplasm]. BILR M12 diffusion extracellular to periplasm, no gene assigned.
- BILR M12 [periplasm] + proton [periplasm] → BILR M12 [cytosol] + proton [cytosol]. Glucuronate transport in via proton symport BILR M12, periplasmatic, no gene assigned.
- BILR M14 [cytosol] → BILR M14 [periplasm]. beta-glucuronidase reaction product export BILR M14, periplasmatic, no gene assigned.
- BILR M14 [extracellular space] ⇌ BILR M14 [periplasm]. BILR M14 diffusion extracellular to periplasm, no gene assigned.
- BILR M15 [extracellular space] ⇌ BILR M15 [periplasm]. BILR M15 diffusion extracellular to periplasm, no gene assigned.
- BILR M15 [periplasm] + proton [periplasm] → BILR M15 [cytosol] + proton [cytosol]. Glucuronate transport in via proton symport BILR M15, periplasmatic, no gene assigned.
- BILR M16 [extracellular space] ⇌ BILR M16 [periplasm]. BILR M16 diffusion extracellular to periplasm, no gene assigned.
- BILR M16 [periplasm] + proton [periplasm] → BILR M16 [cytosol] + proton [cytosol]. Glucuronate transport in via proton symport BILR M16, periplasmatic, no gene assigned.
- BILR M7 [cytosol] → BILR M7 [periplasm]. beta-glucuronidase reaction product export BILR M7, periplasmatic, no gene assigned.
- BILR M7 [extracellular space] ⇌ BILR M7 [periplasm]. BILR M7 diffusion extracellular to periplasm, no gene assigned.
- Bosentan Glucuronide [extracellular space] ⇌ Bosentan Glucuronide [periplasm]. Bosentan Glucuronide diffusion extracellular to periplasm, no gene assigned.
- Bosentan Glucuronide [periplasm] + proton [periplasm] → Bosentan Glucuronide [cytosol] + proton [cytosol]. Glucuronate transport in via proton symport Bosentan Glucuronide, periplasmatic, no gene assigned.
- Bosentan [cytosol] → Bosentan [periplasm]. beta-glucuronidase reaction product export Bosentan, periplasmatic, no gene assigned.
- Bosentan [extracellular space] ⇌ Bosentan [periplasm]. Bosentan diffusion extracellular to periplasm, no gene assigned.
- Biotin [extracellular space] ⇌ Biotin [periplasm]. Biotin diffusion extracellular to periplasm, no gene assigned.
- Biotin [periplasm] ⇌ Biotin [cytosol]. Biotin uptake via permease (reversible), periplasmatic, no gene assigned.
- butanesulfonate [extracellular space] ⇌ butanesulfonate [periplasm]. butanesulfonate diffusion extracellular to periplasm, no gene assigned.
- ATP [cytosol] + butanesulfonate [periplasm] + Water [cytosol] → ADP [cytosol] + butanesulfonate [cytosol] + proton [cytosol] + hydrogenphosphate [cytosol]. butanesulfonate transport via ABC system, periplasmatic, no gene assigned.
- Butyrate [extracellular space] ⇌ Butyrate [periplasm]. butyrate diffusion extracellular to periplasm, no gene assigned.
- Butyrate [periplasm] + proton [periplasm] ⇌ Butyrate [cytosol] + proton [cytosol]. Butyrate Transport via Proton Symport, Reversible, periplasmatic, no gene assigned.
- Benzamide [periplasm] + proton [periplasm] ⇌ Benzamide [cytosol] + proton [cytosol]. Benzamide transport via proton symport, periplasm, no gene assigned.
- Benzoic Acid Glucuronide [extracellular space] ⇌ Benzoic Acid Glucuronide [periplasm]. Benzoic Acid Glucuronide diffusion extracellular to periplasm, no gene assigned.
- Benzoic Acid Glucuronide [periplasm] + proton [periplasm] → Benzoic Acid Glucuronide [cytosol] + proton [cytosol]. Glucuronate transport in via proton symport Benzoic Acid Glucuronide, periplasmatic, no gene assigned.
- benzoate [cytosol] → benzoate [periplasm]. beta-glucuronidase reaction product export Benzoate, periplasmatic, no gene assigned.
- benzoate [extracellular space] ⇌ benzoate [periplasm]. benzoate diffusion extracellular to periplasm, no gene assigned.
- chenodeoxycholate [extracellular space] ⇌ chenodeoxycholate [periplasm]. chenodeoxycholate diffusion extracellular to periplasm, no gene assigned.
- chenodeoxycholate [periplasm] + proton [periplasm] ⇌ chenodeoxycholate [cytosol] + proton [cytosol]. Bile acid transport, chenodeoxycholate, periplasmatic, no gene assigned.
- calcium(2+) [extracellular space] ⇌ calcium(2+) [periplasm]. calcium(2+) diffusion extracellular to periplasm (EC 3.6.3.8), no gene assigned.
- calcium(2+) [periplasm] + proton [cytosol] → calcium(2+) [cytosol] + proton [periplasm]. Calcium transport via proton antiport, irreversible, periplasmatic, no gene assigned.
- S-carboxy ibuprofen glucuronide [extracellular space] ⇌ S-carboxy ibuprofen glucuronide [periplasm]. S-carboxy ibuprofen glucuronide diffusion extracellular to periplasm, no gene assigned.
- S-carboxy ibuprofen glucuronide [periplasm] + proton [periplasm] → S-carboxy ibuprofen glucuronide [cytosol] + proton [cytosol]. Glucuronate transport in via proton symport (in),S-carboxy ibuprofen glucuronide, periplasmatic, no gene assigned.
- S-carboxy ibuprofen [cytosol] → S-carboxy ibuprofen [periplasm]. beta-glucuronidase reaction product export,S-carboxy ibuprofen, periplasmatic, no gene assigned.
- S-carboxy ibuprofen [extracellular space] ⇌ S-carboxy ibuprofen [periplasm]. S-carboxy ibuprofen diffusion extracellular to periplasm, no gene assigned.
- Cob(I)alamin [extracellular space] ⇌ Cob(I)alamin [periplasm]. Cob(I)alamin diffusion extracellular to periplasm, no gene assigned.
- ATP [cytosol] + Cob(I)alamin [periplasm] + Water [cytosol] → ADP [cytosol] + Cob(I)alamin [cytosol] + proton [cytosol] + hydrogenphosphate [cytosol]. Cob(1)alamin transport via ABC system, periplasmatic (EC 3.6.3.33), no gene assigned.
- Cob(I)alamin [cytosol] → Cob(I)alamin [periplasm]. Cobalamin secretion, periplasmatic, no gene assigned.
- Cob(II)alamin [extracellular space] ⇌ Cob(II)alamin [periplasm]. Cob(II)alamin diffusion extracellular to periplasm, no gene assigned.
- ATP [cytosol] + Cob(II)alamin [periplasm] + Water [cytosol] → ADP [cytosol] + Cob(II)alamin [cytosol] + proton [cytosol] + hydrogenphosphate [cytosol]. Cob(II)alamin transport via ABC system, periplasmatic, no gene assigned.
- Carbamazepine Glucuronide [extracellular space] ⇌ Carbamazepine Glucuronide [periplasm]. Carbamazepine Glucuronide diffusion extracellular to periplasm, no gene assigned.
- Carbamazepine Glucuronide [periplasm] + proton [periplasm] → Carbamazepine Glucuronide [cytosol] + proton [cytosol]. Glucuronate transport in via proton symport Carbamazepine Glucuronide, periplasmatic, no gene assigned.
- Carbamazepine [cytosol] → Carbamazepine [periplasm]. beta-glucuronidase reaction product export Carbamazepine, periplasmatic, no gene assigned.
- Carbamazepine [extracellular space] ⇌ Carbamazepine [periplasm]. Carbamazepine diffusion extracellular to periplasm, no gene assigned.
- ATP [cytosol] + Cadmium [cytosol] + Water [cytosol] → ADP [cytosol] + Cadmium [periplasm] + proton [cytosol] + hydrogenphosphate [cytosol]. cadmium transport out via ABC system, periplasmatic, no gene assigned.
- Cadmium [extracellular space] ⇌ Cadmium [periplasm]. Cadmium diffusion extracellular to periplasm, no gene assigned.
- CD6168 Glucuronide [extracellular space] ⇌ CD6168 Glucuronide [periplasm]. CD6168 Glucuronide diffusion extracellular to periplasm, no gene assigned.
- CD6168 Glucuronide [periplasm] + proton [periplasm] → CD6168 Glucuronide [cytosol] + proton [cytosol]. Glucuronate transport in via proton symport CD6168 Glucuronide, periplasmatic, no gene assigned.
- CD6168 [cytosol] → CD6168 [periplasm]. beta-glucuronidase reaction product export CD6168, periplasmatic, no gene assigned.
- CD6168 [extracellular space] ⇌ CD6168 [periplasm]. CD6168 diffusion extracellular to periplasm, no gene assigned.
- L-cysteinylglycine [extracellular space] ⇌ L-cysteinylglycine [periplasm]. L-cysteinylglycine diffusion extracellular to periplasm, no gene assigned.
- ATP [cytosol] + L-cysteinylglycine [periplasm] + Water [cytosol] → ADP [cytosol] + L-cysteinylglycine [cytosol] + proton [cytosol] + hydrogenphosphate [cytosol]. L-cysteinylglycine transport via ABC system, periplasmatic, no gene assigned.
- Chloramphenicol 3-Glucuronide [extracellular space] ⇌ Chloramphenicol 3-Glucuronide [periplasm]. Chloramphenicol 3-Glucuronide diffusion extracellular to periplasm, no gene assigned.
- Chloramphenicol 3-Glucuronide [periplasm] + proton [periplasm] → Chloramphenicol 3-Glucuronide [cytosol] + proton [cytosol]. Glucuronate transport in via proton symport Chloramphenicol 3-Glucuronide, periplasmatic, no gene assigned.
- Chloramphenicol [cytosol] → Chloramphenicol [periplasm]. beta-glucuronidase reaction product export Chloramphenicol, periplasmatic, no gene assigned.
- Chloramphenicol [extracellular space] ⇌ Chloramphenicol [periplasm]. Chloramphenicol diffusion extracellular to periplasm, no gene assigned.
- Cholate [extracellular space] ⇌ Cholate [periplasm]. Cholate diffusion extracellular to periplasm, no gene assigned.
- Cholate [periplasm] + proton [periplasm] ⇌ Cholate [cytosol] + proton [cytosol]. Bile acid transport, cholate, periplasmatic, no gene assigned.
- Choline [extracellular space] ⇌ Choline [periplasm]. Choline diffusion extracellular to periplasm, no gene assigned.
- Choline [periplasm] + proton [periplasm] ⇌ Choline [cytosol] + proton [cytosol]. choline transport via proton symport, reversible, periplasmatic, no gene assigned.
- Citrate [extracellular space] ⇌ Citrate [periplasm]. Citrate diffusion extracellular to periplasm, no gene assigned.
- Citrate [periplasm] + Succinate [cytosol] ⇌ Citrate [cytosol] + Succinate [periplasm]. Citrate transport via succinate antiport, periplasmatic, no gene assigned.
- 2 proton [periplasm] + Succinate [periplasm] → 2 proton [cytosol] + Succinate [cytosol]. succinate transport via proton symport (2 H), periplasmatic, no gene assigned.
- Succinate [cytosol] ⇌ Succinate [periplasm]. Succinate transport via diffusion, periplasmatic, no gene assigned.
- 3 proton [periplasm] + Succinate [periplasm] → 3 proton [cytosol] + Succinate [cytosol]. Succintate transport via proton symport (3 H), periplasmatic, no gene assigned.
- Succinate [extracellular space] ⇌ Succinate [periplasm]. Succinate diffusion extracellular to periplasm, no gene assigned.
- ATP [cytosol] + 2 Citrate [periplasm] + Fe3+ [periplasm] + Water [cytosol] → ADP [cytosol] + 2 Citrate [cytosol] + Fe3+ [cytosol] + proton [cytosol] + hydrogenphosphate [cytosol]. iron (III) dicitrate transport via ABC system, periplasmatic, no gene assigned.
- Carboxycelecoxib Glucuronide [extracellular space] ⇌ Carboxycelecoxib Glucuronide [periplasm]. Carboxycelecoxib Glucuronide diffusion extracellular to periplasm, no gene assigned.
- Carboxycelecoxib Glucuronide [periplasm] + proton [periplasm] → Carboxycelecoxib Glucuronide [cytosol] + proton [cytosol]. Glucuronate transport in via proton symport Carboxycelecoxib Glucuronide, periplasmatic, no gene assigned.
- Carboxycelecoxib [cytosol] → Carboxycelecoxib [periplasm]. beta-glucuronidase reaction product export Carboxycelecoxib, periplasmatic, no gene assigned.
- Carboxycelecoxib [extracellular space] ⇌ Carboxycelecoxib [periplasm]. Carboxycelecoxib diffusion extracellular to periplasm, no gene assigned.
- Celecoxib Glucuronide [extracellular space] ⇌ Celecoxib Glucuronide [periplasm]. Celecoxib Glucuronide diffusion extracellular to periplasm, no gene assigned.
- Celecoxib Glucuronide [periplasm] + proton [periplasm] → Celecoxib Glucuronide [cytosol] + proton [cytosol]. Glucuronate transport in via proton symport Celecoxib Glucuronide, periplasmatic, no gene assigned.
- Celecoxib [cytosol] → Celecoxib [periplasm]. beta-glucuronidase reaction product export Celecoxib, periplasmatic, no gene assigned.
- Celecoxib [extracellular space] ⇌ Celecoxib [periplasm]. Celecoxib diffusion extracellular to periplasm, no gene assigned.
- Clopidogrel Carboxylic Acid [cytosol] → Clopidogrel Carboxylic Acid [periplasm]. beta-glucuronidase reaction product export Clopidogrel Carboxylic Acid, periplasmatic, no gene assigned.
- Clopidogrel Carboxylic Acid [extracellular space] ⇌ Clopidogrel Carboxylic Acid [periplasm]. Clopidogrel Carboxylic Acid diffusion extracellular to periplasm, no gene assigned.
- Clopidogrel Acyl-Beta-D-Glucuronide [extracellular space] ⇌ Clopidogrel Acyl-Beta-D-Glucuronide [periplasm]. Clopidogrel Acyl-Beta-D-Glucuronide diffusion extracellular to periplasm, no gene assigned.
- Clopidogrel Acyl-Beta-D-Glucuronide [periplasm] + proton [periplasm] → Clopidogrel Acyl-Beta-D-Glucuronide [cytosol] + proton [cytosol]. Glucuronate transport in via proton symport Clopidogrel Acyl-Beta-D-Glucuronide, periplasmatic, no gene assigned.
- Chloride [extracellular space] ⇌ Chloride [periplasm]. Chloride diffusion extracellular to periplasm, no gene assigned.
- Chloride [periplasm] ⇌ Chloride [cytosol]. Major Facilitator(MFS) TCDB:2.A.1.14.6, periplasmatic, no gene assigned.
- Carbon dioxide [extracellular space] ⇌ Carbon dioxide [periplasm]. carbon dioxide diffusion extracellular to periplasm, no gene assigned.
- Carbon dioxide [periplasm] ⇌ Carbon dioxide [cytosol]. CO2 Transporter via Diffusion, periplasmatic, no gene assigned.
- Co2+ [extracellular space] ⇌ Co2+ [periplasm]. Co2+ diffusion extracellular to periplasm, no gene assigned.
- Co2+ [cytosol] ⇌ Co2+ [periplasm]. cobalt transport in/out via permease (no H+), periplasmatic, no gene assigned.
- L-Carnitine [extracellular space] ⇌ L-Carnitine [periplasm]. L-Carnitine diffusion extracellular to periplasm, no gene assigned.
- L-Carnitine [periplasm] + gamma-butyrobetaine [cytosol] ⇌ L-Carnitine [cytosol] + gamma-butyrobetaine [periplasm]. Carnitine/butyrobetaine antiporter, periplasmatic, no gene assigned.
- gamma-butyrobetaine [extracellular space] ⇌ gamma-butyrobetaine [periplasm]. gamma-butyrobetaine diffusion extracellular to periplasm, no gene assigned.
- cerivastatin-M1 [cytosol] → cerivastatin-M1 [periplasm]. beta-glucuronidase reaction product export cerivastatin-M1, periplasmatic, no gene assigned.
- cerivastatin-M1 [extracellular space] ⇌ cerivastatin-M1 [periplasm]. cerivastatin-M1 diffusion extracellular to periplasm, no gene assigned.
- cerivastatin-M23 [cytosol] → cerivastatin-M23 [periplasm]. beta-glucuronidase reaction product export cerivastatin-M23, periplasmatic, no gene assigned.
- cerivastatin-M23 [extracellular space] ⇌ cerivastatin-M23 [periplasm]. cerivastatin-M23 diffusion extracellular to periplasm, no gene assigned.
- cytosine [extracellular space] ⇌ cytosine [periplasm]. cytosine diffusion extracellular to periplasm, no gene assigned.
- cytosine [periplasm] + proton [periplasm] → cytosine [cytosol] + proton [cytosol]. cytosine transport in via proton symport, periplasmatic, no gene assigned.
- crotonobetaine [extracellular space] ⇌ crotonobetaine [periplasm]. crotonobetaine diffusion extracellular to periplasm, no gene assigned.
- crotonobetaine [cytosol] → crotonobetaine [periplasm]. Crotonobetaine transport, periplasmatic, no gene assigned.
- Cu2+ [extracellular space] ⇌ Cu2+ [periplasm]. Cu2+ diffusion extracellular to periplasm, no gene assigned.
- ATP [cytosol] + Cu2+ [periplasm] + Water [cytosol] → ADP [cytosol] + Cu2+ [cytosol] + proton [cytosol] + hydrogenphosphate [cytosol]. Copper transport via ABC system, periplasmatic, no gene assigned.
- ATP [cytosol] + Cu2+ [cytosol] + Water [cytosol] → ADP [cytosol] + Cu2+ [periplasm] + proton [cytosol] + hydrogenphosphate [cytosol]. Copper export via ATPase, periplasmatic, no gene assigned.